# Cardiolipin Biosynthesis CL(18:1(9Z)/18:1(9Z)/18:1(11Z)/20:3(8Z,11Z,14Z)) (SMP0084762, PW085780)

Organism: Caenorhabditis elegans
Category: Metabolite Pathway / Metabolic

## Summary
Cardiolipin (CL) is an important component of the inner mitochondrial membrane where it constitutes about 20% of the total lipid composition. It is essential for the optimal function of numerous enzymes that are involved in mitochondrial energy metabolism (Wikipedia). Cardiolipin biosynthesis occurs mainly in the mitochondria, but there also exists an alternative synthesis route for CDP-diacylglycerol that takes place in the endoplasmic reticulum. This second route may supplement this pathway. All membrane-localized enzymes are coloured dark green in the image. First, dihydroxyacetone phosphate (or glycerone phosphate) from glycolysis is used by the cytosolic enzyme glycerol-3-phosphate dehydrogenase [NAD(+)] to synthesize sn-glycerol 3-phosphate. Second, the mitochondrial outer membrane enzyme glycerol-3-phosphate acyltransferase esterifies an acyl-group to the sn-1 position of sn-glycerol 3-phosphate to form 1-acyl-sn-glycerol 3-phosphate (lysophosphatidic acid or LPA). Third, the enzyme 1-acyl-sn-glycerol-3-phosphate acyltransferase converts LPA into phosphatidic acid (PA or 1,2-diacyl-sn-glycerol 3-phosphate) by esterifying an acyl-group to the sn-2 position of the glycerol backbone. PA is then transferred to the inner mitochondrial membrane to continue cardiolipin synthesis. Fourth, magnesium-dependent phosphatidate cytidylyltransferase catalyzes the conversion of PA into CDP-diacylglycerol. Fifth, CDP-diacylglycerol--glycerol-3-phosphate 3-phosphatidyltransferase synthesizes phosphatidylglycerophosphate (PGP). Sixth, phosphatidylglycerophosphatase and protein-tyrosine phosphatase dephosphorylates PGP to form phosphatidylglycerol (PG). Last, cardiolipin synthase catalyzes the synthesis of cardiolipin by transferring a phosphatidyl group from a second CDP-diacylglycerol to PG.

## Proteins
Probable glycerol-3-phosphate dehydrogenase 2 (gpdh-2, P34517); Probable cardiolipin synthase (CMP-forming) (crls-1, O01916); Uncharacterized protein (F13D11.3, Q19388); CDP-diacylglycerol--glycerol-3-phosphate 3-phosphatidyltransferase (pgs-1, Q9BL79); Phosphatidate cytidylyltransferase (cdgs-1, P53439); Putative 1-acyl-sn-glycerol-3-phosphate acyltransferase acl-1 (acl-1, Q93841); Probable glycerol-3-phosphate acyltransferase, mitochondrial (acl-6, Q22949)

## Metabolites
CDP-DG(18:1(11Z)/20:3(8Z,11Z,14Z)); CDP-DG(18:1(9Z)/18:1(9Z)); CL(18:1(9Z)/18:1(9Z)/18:1(11Z)/20:3(8Z,11Z,14Z)); Coenzyme A; Cytidine monophosphate; Cytidine triphosphate; Dihydroxyacetone phosphate; Glycerol 3-phosphate; Hydrogen Ion; LPA(18:1(9Z)/0:0); NAD; NADH; Oleoyl-CoA; PA(18:1(9Z)/18:1(9Z)); PG(18:1(9Z)/18:1(9Z)); PGP(18:1(9Z)/18:1(9Z)); Phosphate; Pyrophosphate; Water

## Steps
1. NADH + Dihydroxyacetone phosphate + Hydrogen Ion => NAD + Glycerol 3-phosphate; catalyst: Glycerol-3-phosphate dehydrogenase [NAD(+)], cytoplasmic (gpdh-2)
2. Oleoyl-CoA + Glycerol 3-phosphate => Coenzyme A + LPA(18:1(9Z)/0:0); catalyst: Probable glycerol-3-phosphate acyltransferase, mitochondrial (acl-6)
3. LPA(18:1(9Z)/0:0) + Oleoyl-CoA => Coenzyme A + PA(18:1(9Z)/18:1(9Z)); catalyst: Putative 1-acyl-sn-glycerol-3-phosphate acyltransferase acl-1 (acl-1)
4. Transport: PA(18:1(9Z)/18:1(9Z)) [Mitochondrial Outer Membrane] => PA(18:1(9Z)/18:1(9Z)) [Mitochondrial Inner Membrane]
5. Cytidine triphosphate + PA(18:1(9Z)/18:1(9Z)) => CDP-DG(18:1(9Z)/18:1(9Z)) + Pyrophosphate; catalyst: Phosphatidate cytidylyltransferase (cdgs-1); EC 2.7.7.41
6. CDP-DG(18:1(9Z)/18:1(9Z)) + Glycerol 3-phosphate => Cytidine monophosphate + PGP(18:1(9Z)/18:1(9Z)); catalyst: CDP-diacylglycerol--glycerol-3-phosphate 3-phosphatidyltransferase (pgs-1); EC 2.7.8.5
7. Water + PGP(18:1(9Z)/18:1(9Z)) => PG(18:1(9Z)/18:1(9Z)) + Phosphate; catalyst: Uncharacterized protein (F13D11.3)
8. CDP-DG(18:1(11Z)/20:3(8Z,11Z,14Z)) + PG(18:1(9Z)/18:1(9Z)) => Cytidine monophosphate + CL(18:1(9Z)/18:1(9Z)/18:1(11Z)/20:3(8Z,11Z,14Z)); catalyst: Probable cardiolipin synthase (CMP-forming) (crls-1)

## Linked pathways
Glycolysis via Dihydroxyacetone phosphate

## References
PMID 22409430, PMID 28978773, PMID 26121959, PMID 7906398, PMID 9851916, PMID 24449268